Pathway: Cysteine and methionine metabolism - Rhodospirillum rubrum F11
KEGG pathway rrf00270
Organism: Rhodospirillum rubrum F11 (Prokaryotes > Bacteria > Alphaproteobacteria > Rhodospirillum)
The steps and any description are KEGG's general ones. This genome's genes are matched to them by orthology.
Class: Metabolism > Amino acid metabolism

Cysteine and methionine are sulfur-containing amino acids. Cysteine is synthesized from serine through different pathways in different organism groups. In bacteria and plants, cysteine is converted from serine (via acetylserine) by transfer of hydrogen sulfide. In animals, methionine-derived homocysteine is used as sulfur source and its condensation product with serine (cystathionine) is converted to cysteine. Cysteine is metabolized to pyruvate in multiple routes. Methionine is an essential amino acid, which animals cannot synthesize. In bacteria and plants, methionine is synthesized from aspartate. S-Adenosylmethionine (SAM), synthesized from methionine and ATP, is a methyl group donor in many important transfer reactions including DNA methylation for regulation of gene expression. SAM may also be used to regenerate methionine in the methionine salvage pathway.

Cysteine biosynthesis, serine => cysteine (module M00021, complete in this genome)
1) L-Serine <=> O-Acetyl-L-serine. L-Serine + Acetyl-CoA <=> O-Acetyl-L-serine + CoA (R00586, EC 2.3.1.30). Catalysed by serine O-acetyltransferase: F11_10435, F11_04065.
2) O-Acetyl-L-serine + Hydrogen sulfide => L-Cysteine. O-Acetyl-L-serine + Hydrogen sulfide <=> L-Cysteine + Acetate (R00897, EC 2.5.1.47). Catalysed by cysteine synthase: F11_08335, F11_19405.

Cysteine biosynthesis, homocysteine + serine => cysteine (module M00338, complete in this genome)
1) L-Serine + L-Homocysteine => L-Cystathionine. L-Serine + L-Homocysteine <=> L-Cystathionine + H2O (R01290, EC 4.2.1.22). Catalysed by cystathionine beta-synthase: F11_04035.
2) L-Cystathionine <=> L-Cysteine. L-Cystathionine + H2O <=> L-Cysteine + Ammonia + 2-Oxobutanoate (R01001, EC 4.4.1.1). Catalysed by cystathionine gamma-lyase: F11_04030.

Methionine biosynthesis, aspartate => homoserine => methionine (module M00017, partly present)
1) L-Aspartate => 4-Phospho-L-aspartate. ATP + L-Aspartate <=> ADP + 4-Phospho-L-aspartate (R00480, EC 2.7.2.4). Catalysed by aspartate kinase: F11_03810.
2) 4-Phospho-L-aspartate => L-Aspartate 4-semialdehyde. L-Aspartate 4-semialdehyde + Orthophosphate + NADP+ <=> 4-Phospho-L-aspartate + NADPH + H+ (R02291, EC 1.2.1.11). Catalysed by aspartate-semialdehyde dehydrogenase: F11_06195.
3) L-Aspartate 4-semialdehyde <=> L-Homoserine. L-Homoserine + NAD+ <=> L-Aspartate 4-semialdehyde + NADH + H+ (R01773, EC 1.1.1.3). Catalysed by homoserine dehydrogenase: F11_12385. Alternatively: L-Homoserine + NADP+ <=> L-Aspartate 4-semialdehyde + NADPH + H+ (R01775, EC 1.1.1.3). Catalysed by homoserine dehydrogenase: F11_12385.
4) L-Homoserine <=> O-Succinyl-L-homoserine. Succinyl-CoA + L-Homoserine <=> CoA + O-Succinyl-L-homoserine (R01777, EC 2.3.1.46). Catalysed by homoserine O-acetyltransferase/O-succinyltransferase: metX (F11_16735).
5) O-Succinyl-L-homoserine => L-Cystathionine. Reaction R03260. No gene is listed for this step.
6) From the product of step 3: L-Homoserine => O-Phospho-L-homoserine. Reaction R01771. No gene is listed for this step.
7) O-Phospho-L-homoserine => L-Cystathionine. Reaction R13363. No gene is listed for this step.
8) L-Cystathionine => L-Homocysteine. L-Cystathionine + H2O <=> L-Homocysteine + Ammonia + Pyruvate (R01286, EC 4.4.1.13). Catalysed by cysteine-S-conjugate beta-lyase: F11_08320.
9) L-Homocysteine => L-Methionine. 5-Methyltetrahydrofolate + L-Homocysteine <=> Tetrahydrofolate + L-Methionine (R00946, EC 2.1.1.13). Catalysed by 5-methyltetrahydrofolate--homocysteine methyltransferase: F11_07900. Alternatively: 5-Methyltetrahydropteroyltri-L-glutamate + L-Homocysteine <=> Tetrahydropteroyltri-L-glutamate + L-Methionine (R04405, EC 2.1.1.14). Catalysed by 5-methyltetrahydropteroyltriglutamate--homocysteine methyltransferase: F11_08845.

Methionine degradation (module M00035, partly present)
1) L-Methionine => S-Adenosyl-L-methionine. Orthophosphate + Diphosphate + S-Adenosyl-L-methionine <=> ATP + L-Methionine + H2O (R00177, EC 2.5.1.6). Catalysed by S-adenosylmethionine synthetase: F11_04730, F11_19315.
2) S-Adenosyl-L-methionine => S-Adenosyl-L-homocysteine. Reaction R04858. No gene is listed for this step.
3) S-Adenosyl-L-homocysteine => L-Homocysteine. S-Adenosyl-L-homocysteine + H2O <=> Adenosine + L-Homocysteine (R00192, EC 3.13.2.1). Catalysed by adenosylhomocysteinase: F11_17645.
4) L-Serine + L-Homocysteine => L-Cystathionine. Reaction R01290 (F11_04035), as in step 1 of module M00338.

Further reactions
  S-Adenosyl-L-methionine => S-Adenosylmethioninamine. S-Adenosyl-L-methionine + H+ <=> S-Adenosylmethioninamine + CO2 (R00178, EC 4.1.1.50). Catalysed by S-adenosylmethionine decarboxylase: F11_08720.
  S-Adenosylmethioninamine => 5'-Methylthioadenosine. S-Adenosylmethioninamine + Putrescine <=> 5'-Methylthioadenosine + Spermidine (R01920, EC 2.5.1.16). Catalysed by spermidine synthase: F11_08715.
  5'-Methylthioadenosine => 5-Methylthio-D-ribose. 5'-Methylthioadenosine + H2O <=> Adenine + 5-Methylthio-D-ribose (R01401, EC 3.2.2.9). Catalysed by adenosylhomocysteine nucleosidase: F11_00310.
  5'-Methylthioadenosine => S-Methyl-5-thio-D-ribose 1-phosphate. 5'-Methylthioadenosine + Orthophosphate <=> Adenine + S-Methyl-5-thio-D-ribose 1-phosphate (R01402, EC 2.4.2.28). Catalysed by 5'-methylthioadenosine phosphorylase: F11_01840; purine-nucleoside/S-methyl-5'-thioadenosine phosphorylase / adenosine deaminase: F11_03295.
  S-Methyl-5-thio-D-ribose 1-phosphate <=> S-Methyl-5-thio-D-ribulose 1-phosphate (R04420, EC 5.3.1.23). Catalysed by methylthioribose-1-phosphate isomerase: F11_01835.
  S-Adenosyl-L-homocysteine => S-Ribosyl-L-homocysteine. S-Adenosyl-L-homocysteine + H2O <=> S-Ribosyl-L-homocysteine + Adenine (R00194, EC 3.2.2.9). Catalysed by adenosylhomocysteine nucleosidase: F11_00310.
  Methanethiol => L-Methionine. O-Acetyl-L-homoserine + Methanethiol <=> L-Methionine + Acetate (R00651, EC 2.5.1.49). Catalysed by O-acetylhomoserine (thiol)-lyase: F11_09440, F11_10670, F11_03970, F11_04020.
  S-Adenosyl-L-methionine => N-Acyl-L-homoserine lactone + 5'-Methylthioadenosine. Acyl-[acyl-carrier protein] + S-Adenosyl-L-methionine <=> Acyl-carrier protein + 5'-Methylthioadenosine + N-Acyl-L-homoserine lactone (R08940, EC 2.3.1.184). Catalysed by acyl homoserine lactone synthase: F11_17405.
  S-Methyl-5-thio-D-ribulose 1-phosphate <=> S-Methyl-1-thio-D-xylulose 5-phosphate (R12718, EC 5.3.3.23). Catalysed by S-methyl-5-thioribulose 1-phosphate isomerase: F11_10265.
  S-Methyl-1-thio-D-xylulose 5-phosphate => 1-Deoxy-D-xylulose 5-phosphate. S-Methyl-1-thio-D-xylulose 5-phosphate + Glutathione <=> 1-Deoxy-D-xylulose 5-phosphate + S-(Methylsulfanyl)glutathione (R12946, EC 2.8.4.6). Catalysed by S-methyl-1-thioxylulose 5-phosphate methylthiotransferase: F11_10280.
  L-Homoserine => O-Acetyl-L-homoserine. Acetyl-CoA + L-Homoserine <=> CoA + O-Acetyl-L-homoserine (R01776, EC 2.3.1.31). Catalysed by homoserine O-acetyltransferase/O-succinyltransferase: metX.
  O-Acetyl-L-homoserine => L-Homocysteine. O-Acetyl-L-homoserine + Hydrogen sulfide <=> L-Homocysteine + Acetate (R01287, EC 2.5.1.49). Catalysed by O-acetylhomoserine (thiol)-lyase: F11_09440, F11_10670, F11_03970, F11_04020.
  O-Acetyl-L-homoserine => L-Homocysteine. O-Acetyl-L-homoserine + Thiosulfate + Thioredoxin + H+ <=> L-Homocysteine + Sulfite + Thioredoxin disulfide + Acetate (R02026). Catalysed by O-acetylhomoserine (thiol)-lyase: F11_09440, F11_10670, F11_03970, F11_04020.
  2-Oxobutanoate <=> (S)-2-Aminobutanoate. (S)-2-Aminobutanoate + 2-Oxoglutarate <=> 2-Oxobutanoate + L-Glutamate (R10991, EC 2.6.1.42). Catalysed by branched-chain amino acid aminotransferase: F11_01515, F11_05830, F11_02605, F11_11440.
  (S)-2-Aminobutanoate => gamma-L-Glutamyl-L-2-aminobutyrate. ATP + L-Glutamate + (S)-2-Aminobutanoate <=> ADP + Orthophosphate + gamma-L-Glutamyl-L-2-aminobutyrate (R10993, EC 6.3.2.2). Catalysed by glutamate---cysteine ligase: F11_02920.
  gamma-L-Glutamyl-L-2-aminobutyrate => Ophthalmate. ATP + gamma-L-Glutamyl-L-2-aminobutyrate + Glycine <=> ADP + Orthophosphate + Ophthalmate (R10994, EC 6.3.2.3). Catalysed by glutathione synthase: F11_18875.
  O-Succinyl-L-homoserine => L-Homocysteine. O-Succinyl-L-homoserine + Hydrogen sulfide <=> L-Homocysteine + Succinate (R01288, EC 2.5.1.-). Catalysed by O-succinylhomoserine sulfhydrylase: F11_16460.
  L-Cysteine <=> Pyruvate. L-Cysteine + H2O <=> Hydrogen sulfide + Pyruvate + Ammonia (R00782, EC 4.4.1.1, 4.4.1.13). Catalysed by cystathionine gamma-lyase: F11_04030; cysteine-S-conjugate beta-lyase: F11_08320.
  3-Sulfino-L-alanine => 3-Sulfinylpyruvate. 3-Sulfino-L-alanine + 2-Oxoglutarate <=> 3-Sulfinylpyruvate + L-Glutamate (R02619, EC 2.6.1.1). Catalysed by aspartate aminotransferase: F11_05855.
  Mercaptopyruvate => Pyruvate. Mercaptopyruvate + Thioredoxin <=> Hydrogen sulfide + Pyruvate + Thioredoxin disulfide (R03105, EC 2.8.1.2). Catalysed by thiosulfate/3-mercaptopyruvate sulfurtransferase: F11_08330.
  L-Cysteine <=> Mercaptopyruvate. L-Cysteine + 2-Oxoglutarate <=> Mercaptopyruvate + Glutamate (R00896, EC 2.6.1.1). Catalysed by aspartate aminotransferase: F11_05855.
  L-Cysteate <=> 3-Sulfopyruvate. L-Cysteate + 2-Oxoglutarate <=> 3-Sulfopyruvate + L-Glutamate (R02433, EC 2.6.1.1). Catalysed by aspartate aminotransferase: F11_05855.
  L-Cystine => Thiocysteine. L-Cystine + H2O <=> Pyruvate + Ammonia + Thiocysteine (R02408, EC 4.4.1.1, 4.4.1.13). Catalysed by cystathionine gamma-lyase: F11_04030; cysteine-S-conjugate beta-lyase: F11_08320.
  O-Phospho-L-serine <=> 3-Phosphonooxypyruvate. O-Phospho-L-serine + 2-Oxoglutarate <=> 3-Phosphonooxypyruvate + L-Glutamate (R04173, EC 2.6.1.52). Catalysed by phosphoserine aminotransferase: F11_05685.
  3-Phosphonooxypyruvate <=> 3-Phospho-D-glycerate. 3-Phospho-D-glycerate + NAD+ <=> 3-Phosphonooxypyruvate + NADH + H+ (R01513, EC 1.1.1.95). Catalysed by D-3-phosphoglycerate dehydrogenase / 2-oxoglutarate reductase: F11_12620.
  O-Phospho-L-serine => L-Cysteine. O-Phospho-L-serine + Hydrogen sulfide <=> L-Cysteine + Orthophosphate (R07274, EC 2.5.1.47). Catalysed by cysteine synthase: F11_08335, F11_19405.
  (2R)-3-Sulfolactate <=> 3-Sulfopyruvate. (2R)-3-Sulfolactate + NAD+ <=> 3-Sulfopyruvate + NADH + H+ (R07136, EC 1.1.1.37). Catalysed by malate dehydrogenase: F11_06265.

Compounds on the reference map, across all species
S-Adenosyl-L-methionine; S-Adenosyl-L-homocysteine; Pyruvate; L-Alanine; L-Aspartate; Glutathione; Sulfate; L-Serine; L-Methionine; Sulfite; L-Cysteine; 2-Oxobutanoate; L-Homocysteine; 5'-Methylthioadenosine; 3-Phospho-D-glycerate; L-Homoserine; Hydrogen sulfide; Methanethiol; L-Aspartate 4-semialdehyde; L-Cystine; L-Cysteate; 3-Sulfino-L-alanine; D-Cysteine; Mercaptopyruvate; O-Acetyl-L-serine; O-Phospho-L-serine; O-Acetyl-L-homoserine; O-Phospho-L-homoserine; O-Succinyl-L-homoserine; S-Adenosylmethioninamine; 4-Methylthio-2-oxobutanoic acid; 1-Aminocyclopropane-1-carboxylate; L-Homocystine; Thiocysteine; Dehydroalanine; L-Cystathionine; (S)-2-Aminobutanoate; L-Methionine S-oxide; 4-Phospho-L-aspartate; 5-Methylthio-D-ribose; N-Formylmethionine; 3-Phosphonooxypyruvate; S-Inosyl-L-homocysteine; S-Ribosyl-L-homocysteine; S-Methyl-5-thio-D-ribose 1-phosphate; S-Methyl-5-thio-D-ribulose 1-phosphate; Nicotianamine; Aminoacyl-L-methionine; S-Glutathionyl-L-cysteine; 3-Sulfinylpyruvate; 3-Sulfopyruvate; 3-Mercaptolactate; S-Sulfo-L-cysteine; Ethylene; 3-(Methylthio)propanoate; Sulfur dioxide; 1-Deoxy-D-xylulose 5-phosphate; HSO3-; (S)-3-Sulfolactate; (2R)-3-Sulfolactate; 1,2-Dihydroxy-5-(methylthio)pent-1-en-3-one; 2,3-Diketo-5-methylthiopentyl-1-phosphate; 2-Hydroxy-3-keto-5-methylthiopentenyl-1-phosphate; N-Acyl-L-homoserine lactone; 5'-S-Methyl-5'-thioinosine; gamma-L-Glutamyl-L-2-aminobutyrate; Ophthalmate; S-Methyl-1-thio-D-xylulose 5-phosphate

Modules complete in this genome
  Cysteine biosynthesis, serine => cysteine (M00021)
  Cysteine biosynthesis, homocysteine + serine => cysteine (M00338)

Related pathways
  Glycolysis / Gluconeogenesis; Alanine, aspartate and glutamate metabolism; Glycine, serine and threonine metabolism; Valine, leucine and isoleucine biosynthesis; Taurine and hypotaurine metabolism; Glutathione metabolism; Pyruvate metabolism; Propanoate metabolism; Pantothenate and CoA biosynthesis; Terpenoid backbone biosynthesis; Sulfur metabolism
